C_aerofaciens (behzadk/ParaGEM): Folate Metabolism
Organism: an organism or community that the file does not name
9 reactions and 10 genes.
The model file names no subsystems; reactions are grouped by the subsystem or pathway that their identifiers have in BiGG, VMH, KEGG or MetaCyc, so a group may be only a fragment of its pathway.

reaction | equation | compartment | EC | gene rule | PMID
Folate reductase | NADPH + Folate → 7,8-Dihydrofolate + NADP+ | cytosol | 1.5.1.3 | EBA40433_1 | -
Formate-tetrahydrofolate ligase | ATP + Formate + 5,6,7,8-Tetrahydrofolate → 10-Formyltetrahydrofolate + ADP + Phosphate | cytosol | 6.3.4.3 | EBA39510_1 | -
Methenyltetrahydrofolate cyclohydrolase | H2O + 5,10-Methenyltetrahydrofolate ⇌ 10-Formyltetrahydrofolate + H+ | cytosol | 3.5.4.9 | EBA39522_1 or EBA39523_1 | -
Glycolaldehyde dehydrogenase | Glycolaldehyde + H2O + NAD+ → Glycolate + 2 H+ + NADH | cytosol | 1.2.1.21 | EBA40032_1 | -
2-amino-4-hydroxy-6-hydroxymethyldihydropteridine diphosphokinase | ATP + 2 Amino 4 hydroxy 6 hydroxymethyl 7 8 dihydropteridine → AMP + H+ + 2 Amino 4 hydroxy 6 hydroxymethyl 7 8 dihydropteridine diphosphate C7H8N5O8P2 | cytosol | - | EBA39002_1 or EBA40803_1 | -
Dihydropteroate synthase | 4-Aminobenzoate + 2 Amino 4 hydroxy 6 hydroxymethyl 7 8 dihydropteridine diphosphate C7H8N5O8P2 → Dihydropteroate + Diphosphate | cytosol | 2.5.1.15 | EBA39003_1 | -
Methylenetetrahydrofolate dehydrogenase (NADP) | 5,10-Methylenetetrahydrofolate + NADP+ ⇌ 5,10-Methenyltetrahydrofolate + NADPH | cytosol | 1.5.1.5 | EBA39523_1 | -
5,10-methylenetetrahydrofolate reductase (NADH) | 2 H+ + 5,10-Methylenetetrahydrofolate + NADH → 5-Methyltetrahydrofolate + NAD+ | cytosol | 1.5.1.20 | EBA40215_1 | -
5 10 methylenetetrahydrofolatereductase  NADPH | 2 H+ + 5,10-Methylenetetrahydrofolate + NADPH → 5-Methyltetrahydrofolate + NADP+ | cytosol | 1.5.1.20 | EBA39185_1 or EBA40215_1 | -